One subsystem of 28135.5 (emmamglass/Bacterial_Pathogens_GENRE_Database), a genome-scale metabolic model of Segatella oris: 75 reactions and 81 genes.
The model file names no subsystems; reactions are grouped by the subsystem or pathway that their identifiers have in BiGG, VMH, KEGG or MetaCyc, so a group may be only a fragment of its pathway.
Gene identifiers with a prefix, such as poc:NCTC13071_00933, appear to be sequence matches in KEGG and can belong to other species.

- Phosphate => GDP in the cytosol. Polyribonucleotide:Phosphate Guanylyltransferase (EC 2.7.7.8), encoded by poc:NCTC13071_00933.
- Phosphate => ADP in the cytosol. Polyribonucleotide:Phosphate Adenylyltransferase (EC 2.7.7.8), encoded by poc:NCTC13071_00933.
- APS + PPi => Sulfate + ATP in the cytosol. Sulfate Adenylyltransferase (EC 2.7.7.4), encoded by cad:Curi_c25190 or brj:BKD03_09870 or pvs:A1sIA79_06410 or swd:Swoo_1687 or rpe:RPE_1761 or bra:BRADO1063 or nde:NIDE0411.
- ATP + APS <=> 3-phosphoadenylylsulfate + ADP + H+ in the cytosol. Adenylylsulfate Kinase (EC 2.7.1.25), encoded by cad:Curi_c25190 or brj:BKD03_09870 or pvs:A1sIA79_06410 or rpe:RPE_1761 or bra:BRADO1063 or nde:NIDE0411.
- 5'-Phosphoribosyl-4-carboxy-5-aminoimidazole => 5-phosphoribosyl-5-carboxyaminoimidazole + H+ in the cytosol. 5-carboxyamino-1-(5-phospho-D-ribosyl)imidazole carboxymutase (EC 5.4.99.18), encoded by poc:NCTC13071_00572.
- dITP + H2O => dIMP + PPi + 2 H+ in the cytosol. 2'-Deoxyinosine-5'-triphosphate pyrophosphohydrolase (EC 3.6.1.-, 3.6.1.19), encoded by bun:Bun01g_36390 or poc:NCTC13071_00775.
- XTP + H2O => PPi + 2 H+ + XMP in the cytosol. XTP pyrophosphohydrolase (EC 3.6.1.-, 3.6.1.19, 3.6.1.66), encoded by bun:Bun01g_36390 or poc:NCTC13071_00775.
- IMP + H2O + NAD <=> XMP + NADH + H+ in the cytosol. IMP dehydrogenase (EC 1.1.1.205), encoded by sfc:Spiaf_1610 or poc:NCTC13071_00691.
- H2O + XMP => Xanthosine + Phosphate in the cytosol. Xanthosine 5'-Phosphate Phosphohydrolase (EC 3.1.3.5), encoded by poc:NCTC13071_00159 or bse:Bsel_0991 or rpy:Y013_03635 or ase:ACPL_680 or poc:NCTC13071_02344 or dun:FDZ78_08885 or fpla:A4U99_16375.
- ATP + NH3 + XMP => PPi + AMP + 3 H+ + GMP in the cytosol. Gmp Synthetase (EC 6.3.4.1, 6.3.5.2), encoded by poc:NCTC13071_01941.
- H2O + GMP <=> Guanosine + Phosphate in the cytosol. 5'-AMP nucleotidase (EC 3.1.3.5), encoded by poc:NCTC13071_00159 or bse:Bsel_0991 or rpy:Y013_03635 or ase:ACPL_680 or poc:NCTC13071_02344 or dun:FDZ78_08885 or fpla:A4U99_16375.
- ATP + Guanosine <=> ADP + H+ + GMP in the cytosol. ATP:guanosine 5'-phosphotransferase (EC 2.7.1.73), encoded by mfc:BRM9_1693.
- ATP + H+ + GMP <=> ADP + GDP in the cytosol. Guanylate Kinase (EC 2.7.4.8), encoded by poc:NCTC13071_00805 or pje:CRM71_01200.
- H2O + ATP + L-Glutamine + XMP => PPi + AMP + L-Glutamate + 3 H+ + GMP in the cytosol. GMP synthase (EC 6.3.5.2), encoded by poc:NCTC13071_01941.
- H2O + GTP => GMP + PPi + 2 H+ in the cytosol. GTP diphosphohydrolase (diphosphate-forming) (EC 3.6.1.19, 3.6.1.8), encoded by bun:Bun01g_36390 or poc:NCTC13071_00775.
- ITP + H2O => PPi + 2 H+ + IMP in the cytosol. Inosine 5'-triphosphate pyrophosphohydrolase (EC 3.6.1.-, 3.6.1.19, 3.6.1.8), encoded by bun:Bun01g_36390 or poc:NCTC13071_00775.
- H2O + IMP <=> Inosine + Phosphate in the cytosol. 5'-AMP nucleotidase (EC 3.1.3.5, 3.1.3.99), encoded by poc:NCTC13071_00159 or bse:Bsel_0991 or rpy:Y013_03635 or ase:ACPL_680 or poc:NCTC13071_02344 or dun:FDZ78_08885 or fpla:A4U99_16375.
- ATP + Inosine <=> ADP + H+ + IMP in the cytosol. Inosine Kinase (EC 2.7.1.73), encoded by mfc:BRM9_1693.
- GTP + L-Aspartate + IMP => Adenylosuccinate + Phosphate + GDP + 2 H+ in the cytosol. ADENYLOSUCCINATE-SYNTHASE-RXN (EC 6.3.4.4), encoded by poc:NCTC13071_01665.
- Adenylosuccinate <=> AMP + Fumarate in the cytosol. 6-N-(1,2-dicarboxyethyl)AMP AMP-lyase (EC 4.3.2.2), encoded by poc:NCTC13071_00309.
- SAICAR <=> Fumarate + AICAR in the cytosol. 6-N-(1,2-Dicarboxyethyl)Amp Amp-Lyase (EC 4.3.2.2), encoded by poc:NCTC13071_00309.
- AICAR + 10-Formyltetrahydrofolate <=> FAICAR + Tetrahydrofolate in the cytosol. 10-Formyltetrahydrofolate:5'-phosphoribosyl-5-amino-4- (EC 2.1.2.3), encoded by poc:NCTC13071_02339 or alq:C7Y71_005445.
- 10-Formyltetrahydrofolate + GAR <=> H+ + Tetrahydrofolate + N-Formyl-GAR in the cytosol. Phosphoribosylglycinamide Formyltransferase (EC 2.1.2.2), encoded by poc:NCTC13071_02193.
- H2O + ATP + L-Glutamine + N-Formyl-GAR => 5'-Phosphoribosylformylglycinamidine + ADP + Phosphate + L-Glutamate + H+ in the cytosol. Phosphoribosylformylglycinamidine Synthase (EC 6.3.5.3), encoded by poc:NCTC13071_02714.
- ATP + 5'-Phosphoribosylformylglycinamidine <=> AIR + ADP + Phosphate + H+ in the cytosol. Phosphoribosylformylglycinamidine Cyclo-Ligase (EC 6.3.3.1), encoded by poc:NCTC13071_01453.
- FAICAR => H2O + IMP in the cytosol. IMP 1,2-hydrolase (decyclizing) (EC 2.1.2.3, 3.5.4.10), encoded by poc:NCTC13071_02339 or alq:C7Y71_005445.
- PPi => dATP in the cytosol. Deoxyadenosine 5'-Triphosphate:Dna Deoxynucleotidyltransferase (Dna-Directed) (EC 2.7.7.7), encoded by poc:NCTC13071_02290 or ten:LPB136_04225 or poc:NCTC13071_02751 or hya:HY04AAS1_0542 or poc:NCTC13071_00643 or poc:NCTC13071_02273 or acy:Anacy_4582 or cts:Ctha_0031 or poc:NCTC13071_01804 or hao:PCC7418_2922 or sbag:UW38_C0001G0128 or poc:NCTC13071_00516 or poc:NCTC13071_01805 or poc:NCTC13071_00320 or clb:Clo1100_1450.
- Phosphoenolpyruvate + H+ + dADP <=> Pyruvate + dATP in the cytosol. dATP:pyruvate 2-O-phosphotransferase (EC 2.7.1.40), encoded by mlp:MLM_2537 or poc:NCTC13071_01636.
- GDP + Phosphoenolpyruvate + H+ <=> Pyruvate + GTP in the cytosol. GTP:pyruvate 2-O-phosphotransferase (EC 2.7.1.40), encoded by mlp:MLM_2537 or poc:NCTC13071_01636.
- Phosphoenolpyruvate + H+ + dGDP <=> Pyruvate + dGTP in the cytosol. dATP:pyruvate O2-phosphotransferase (EC 2.7.1.40), encoded by mlp:MLM_2537 or poc:NCTC13071_01636.
- dGTP + H2O => dGMP + PPi + 2 H+ in the cytosol. 2'-Deoxyguanosine 5'-triphosphate diphosphohydrolase (EC 3.6.1.-, 3.6.1.19), encoded by bun:Bun01g_36390 or poc:NCTC13071_00775.
- H2O + dGMP => Deoxyguanosine + Phosphate in the cytosol. 2'-Deoxyguanosine 5'-monophosphate phosphohydrolase (EC 3.1.3.5), encoded by poc:NCTC13071_00159 or bse:Bsel_0991 or rpy:Y013_03635 or ase:ACPL_680 or poc:NCTC13071_02344 or dun:FDZ78_08885 or fpla:A4U99_16375.
- H2O + dGTP <=> Triphosphate + Deoxyguanosine + H+ in the cytosol. dGTP triphosphohydrolase (EC 3.1.5.1), encoded by poc:NCTC13071_02577.
- ATP + H+ + dGMP <=> ADP + dGDP in the cytosol. Dgmp Phosphotransferase (EC 2.7.4.12, 2.7.4.8), encoded by poc:NCTC13071_00805 or pje:CRM71_01200.
- GDP + trdrd <=> H2O + dGDP + trdox in the cytosol. 2'-Deoxyguanosine 5'-diphosphate:oxidized-thioredoxin (EC 1.17.4.1), encoded by poc:NCTC13071_02247.
- ADP + trdrd <=> H2O + dADP + trdox in the cytosol. 2'-Deoxyadenosine 5'-diphosphate:oxidized-thioredoxin (EC 1.17.4.1), encoded by poc:NCTC13071_02247.
- ATP + H+ + dAMP <=> ADP + dADP in the cytosol. Atp:Damp Phosphotransferase (EC 2.7.4.11, 2.7.4.3), encoded by poc:NCTC13071_02334.
- ATP + trdrd <=> H2O + dATP + trdox in the cytosol. 2'-Deoxyadenosine 5'-Triphosphate:Oxydized-Thioredoxin 2'-Oxidoreductase (EC 1.17.4.2), encoded by cace:CACET_c36640.
- GTP + trdrd <=> H2O + dGTP + trdox in the cytosol. 2'-Deoxyguanosine 5'-Triphosphate:Oxydized-Thioredoxin 2'-Oxidoreductase (EC 1.17.4.2), encoded by cace:CACET_c36640.
- PPi => dGTP in the cytosol. Deoxyguanosine 5'-Triphosphate:Dna Deoxynucleotidyltransferase (Dna-Directed) (EC 2.7.7.7), encoded by poc:NCTC13071_02290 or ten:LPB136_04225 or poc:NCTC13071_02751 or hya:HY04AAS1_0542 or poc:NCTC13071_00643 or poc:NCTC13071_02273 or acy:Anacy_4582 or cts:Ctha_0031 or poc:NCTC13071_01804 or hao:PCC7418_2922 or sbag:UW38_C0001G0128 or poc:NCTC13071_00516 or poc:NCTC13071_01805 or poc:NCTC13071_00320 or clb:Clo1100_1450.
- ATP + L-Aspartate + 5'-Phosphoribosyl-4-carboxy-5-aminoimidazole => SAICAR + ADP + Phosphate + 2 H+ in the cytosol. Phosphoribosylaminoimidazole-Succinocarboxamide Synthetase (EC 6.3.2.6), encoded by poc:NCTC13071_01450.
- PPi => ATP in the cytosol. AMP polynucleotidylexotransferase (EC 2.7.7.19, 2.7.7.48, 2.7.7.6), encoded by poc:NCTC13071_02521 or coo:CCU_27490 or poc:NCTC13071_02520 or poc:NCTC13071_02450.
- PPi => GTP in the cytosol. Gtp:Rna Guanylyltransferase (Dna-Directed) (EC 2.7.7.48, 2.7.7.6), encoded by poc:NCTC13071_02521 or coo:CCU_27490 or poc:NCTC13071_02520 or poc:NCTC13071_02450.
- ATP + APS => AppppA + Sulfate + H+ in the cytosol. APS:ATP adenylyltransferase (EC 2.7.7.53), encoded by phh:AFB00_01140.
- ATP + ADP => Phosphate + H+ + AppppA in the cytosol. ADP:ATP adenylyltransferase (EC 2.7.7.53), encoded by phh:AFB00_01140.
- ATP => cAMP + PPi + H+ in the cytosol. Adenylate Cyclase, Nucleus (EC 4.6.1.1), encoded by ceg:D0C16_20045 or lep:Lepto7376_4199 or rsi:Runsl_2787 or bof:FQV39_14950 or poc:NCTC13071_02569 or ruj:E5Z56_03970 or marb:CJ263_19585.
- GTP => cGMP + PPi + H+ in the cytosol. Guanylate Cyclase, Nucleus (EC 4.6.1.1, 4.6.1.2), encoded by ceg:D0C16_20045 or lep:Lepto7376_4199 or rsi:Runsl_2787 or bof:FQV39_14950 or poc:NCTC13071_02569 or ruj:E5Z56_03970 or marb:CJ263_19585.
- H2O + AMP => Adenosine + Phosphate in the cytosol. 5'-Nucleotidase (EC 3.1.3.5), encoded by poc:NCTC13071_00159 or bse:Bsel_0991 or rpy:Y013_03635 or ase:ACPL_680 or poc:NCTC13071_02344 or dun:FDZ78_08885 or fpla:A4U99_16375.
- ATP + Adenosine => ADP + AMP + H+ in the cytosol. ADENOSINE-KINASE-RXN (EC 2.7.1.20, 2.7.1.74), encoded by poc:NCTC13071_02385 or poc:NCTC13071_02384.
- Phosphate + Adenosine <=> Adenine + Ribose 1-phosphate in the cytosol. Purine Nucleoside Phosphorylase (EC 2.4.2.1), encoded by poc:NCTC13071_01951.
- Adenine + deoxyribose-1-phosphate => Phosphate + Deoxyadenosine in the cytosol. Deoxyadenosine:orthophosphate ribosyltransferase (EC 2.4.2.1), encoded by poc:NCTC13071_01951.
- ATP + Deoxyadenosine <=> ADP + H+ + dAMP in the cytosol. ATP:deoxyadenosine 5'-phosphotransferase (EC 2.7.1.76), encoded by poc:NCTC13071_02385 or poc:NCTC13071_02384.
- dAMP + H2O => Deoxyadenosine + Phosphate in the cytosol. 2'-Deoxyadenosine 5'-monophosphate phosphohydrolase (EC 3.1.3.5), encoded by poc:NCTC13071_00159 or bse:Bsel_0991 or rpy:Y013_03635 or ase:ACPL_680 or poc:NCTC13071_02344 or dun:FDZ78_08885 or fpla:A4U99_16375.
- PRPP + Adenine => PPi + AMP + H+ in the cytosol. ADENPRIBOSYLTRAN-RXN (EC 2.4.2.7, 2.4.2.8), encoded by poc:NCTC13071_00509 or poc:NCTC13071_02333.
- HYXN + Ribose 1-phosphate => Phosphate + Inosine in the cytosol. Inosine:Phosphate Alpha-D-Ribosyltransferase (EC 2.4.2.1, 2.4.2.15), encoded by poc:NCTC13071_01951.
- XAN + Ribose 1-phosphate => Phosphate + Xanthosine in the cytosol. Xanthosine:Orthophosphate Ribosyltransferase (EC 2.4.2.-, 2.4.2.1), encoded by poc:NCTC13071_01951.
- Guanine + Ribose 1-phosphate => Phosphate + Guanosine in the cytosol. Purine Nucleoside Phosphorylase (EC 2.4.2.1, 2.4.2.15), encoded by poc:NCTC13071_01951.
- 2',3'-Cyclic GMP + H2O <=> Gp + H+ in the cytosol. 2',3'-Cyclic GMP 3'-nucleotidohydrolase (EC 3.1.4.16), encoded by bse:Bsel_0991 or poc:NCTC13071_01418 or poc:NCTC13071_01716.
- H2O + Gp => Phosphate + Guanosine in the cytosol. 3'-nucleotidase (GMP) (EC 3.1.3.6), encoded by bse:Bsel_0991 or poc:NCTC13071_01418 or poc:NCTC13071_01716.
- 2',3'-Cyclic AMP + H2O <=> 3'-AMP + H+ in the cytosol. 2',3'-Cyclic AMP 3'-nucleotidohydrolase (EC 3.1.4.16), encoded by bse:Bsel_0991 or poc:NCTC13071_01418 or poc:NCTC13071_01716.
- H2O + 3'-AMP => Phosphate + Adenosine in the cytosol. 3'-Adenosine monophosphate phosphohydrolase (EC 3.1.3.6), encoded by bse:Bsel_0991 or poc:NCTC13071_01418 or poc:NCTC13071_01716.
- deoxyribose-1-phosphate + Guanine => Phosphate + Deoxyguanosine in the cytosol. Deoxyguanosine:orthophosphate ribosyltransferase (EC 2.4.2.1, 2.4.2.4), encoded by poc:NCTC13071_01951.
- HYXN + deoxyribose-1-phosphate => Deoxyinosine + Phosphate in the cytosol. Deoxyinosine:orthophosphate ribosyltransferase (EC 2.4.2.1, 2.4.2.4), encoded by poc:NCTC13071_01951.
- H2O + L-Glutamine + PRPP => 5-Phosphoribosylamine + PPi + L-Glutamate + H+ in the cytosol. Glutamine Ribosylpyrophosphate 5-Phosphate Amidotransferase (EC 2.4.2.14), encoded by poc:NCTC13071_01780.
- ATP + Glycine + 5-Phosphoribosylamine => ADP + Phosphate + H+ + GAR in the cytosol. Phosphoribosylglycinamide Synthetase (EC 6.3.4.13), encoded by poc:NCTC13071_02065.
- H2O + ATP => ADP + Phosphate + H+ in the cytosol. 3.6.4.9-RXN (EC 3.6.1.15, 3.6.1.3, 3.6.1.5), encoded by smu:SMU_426 or cfm:BJL90_02685 or poc:NCTC13071_00289.
- ATP + AMP + H+ <=> 2 ADP in the cytosol. Adenylokinase (EC 2.7.4.3), encoded by poc:NCTC13071_02334.
- PRPP + Guanine => PPi + H+ + GMP in the cytosol. Diphosphate 5-Phospho-Alpha-D-Ribosyltransferase (EC 2.4.2.22, 2.4.2.7, 2.4.2.8), encoded by poc:NCTC13071_00509 or poc:NCTC13071_02333.
- 5-Amino-4-imidazolecarboxyamide + PRPP => AICAR + PPi + H+ in the cytosol. 1-(5'-Phosphoribosyl)-5-Amino-4-Imidazolecarboxamide:Pyrophosphate Phosphoribosyltransferase (EC 2.4.2.7), encoded by poc:NCTC13071_00509.
- ApppA + H2O => ADP + AMP + H+ in the cytosol. Bis(5'-Adenosyl)-Triphosphatase (EC 3.6.1.29), encoded by kba:A0U89_01885.
- ATP + GTP <=> AMP + 2 H+ + Guanosine 5'-triphosphate,3'-diphosphate in the cytosol. Gtp Diphosphokinase (EC 2.7.6.5), encoded by poc:NCTC13071_00164 or poc:NCTC13071_01126.
- Guanosine 5'-triphosphate,3'-diphosphate + H2O => Guanosine 3',5'-bis(diphosphate) + Phosphate + H+ in the cytosol. Guanosine-5'-Triphosphate,3'-Diphosphate Pyrophosphatase (EC 3.6.1.11, 3.6.1.40), encoded by tav:G4V39_10830.
- H2O + Guanosine 3',5'-bis(diphosphate) => PPi + GDP in the cytosol. Guanosine-3',5'-bis(diphosphate) 3'-pyrophosphohydrolase (EC 3.1.7.2), encoded by poc:NCTC13071_00164 or poc:NCTC13071_01126.
- PRPP + HYXN => PPi + H+ + IMP in the cytosol. Hypoxanthine Phosphoribosyltransferase (EC 2.4.2.8), encoded by poc:NCTC13071_02333.
- PRPP + XAN => PPi + H+ + XMP in the cytosol. Xmp:Pyrophosphate Phosphoribosyltransferase (EC 2.4.2.22, 2.4.2.8), encoded by poc:NCTC13071_02333.

Genes: poc:NCTC13071_02193, poc:NCTC13071_00933, cad:Curi_c25190, brj:BKD03_09870, pvs:A1sIA79_06410, swd:Swoo_1687, rpe:RPE_1761, bra:BRADO1063, nde:NIDE0411, poc:NCTC13071_00572, sfc:Spiaf_1610, poc:NCTC13071_00691, bun:Bun01g_36390, poc:NCTC13071_00775, poc:NCTC13071_02290, ten:LPB136_04225, poc:NCTC13071_02751, hya:HY04AAS1_0542, poc:NCTC13071_00643, poc:NCTC13071_02273, acy:Anacy_4582, cts:Ctha_0031, poc:NCTC13071_01804, hao:PCC7418_2922, sbag:UW38_C0001G0128, poc:NCTC13071_00516, poc:NCTC13071_01805, poc:NCTC13071_00320, clb:Clo1100_1450, poc:NCTC13071_01450, poc:NCTC13071_02521, coo:CCU_27490, poc:NCTC13071_02520, poc:NCTC13071_02450, phh:AFB00_01140, ceg:D0C16_20045, lep:Lepto7376_4199, rsi:Runsl_2787, bof:FQV39_14950, poc:NCTC13071_02569, ruj:E5Z56_03970, marb:CJ263_19585, poc:NCTC13071_00159, bse:Bsel_0991, rpy:Y013_03635, ase:ACPL_680, poc:NCTC13071_02344, dun:FDZ78_08885, fpla:A4U99_16375, poc:NCTC13071_02714, poc:NCTC13071_01941, poc:NCTC13071_01418, poc:NCTC13071_01716, poc:NCTC13071_02385, poc:NCTC13071_02384, poc:NCTC13071_00805, pje:CRM71_01200, poc:NCTC13071_01951, poc:NCTC13071_02577, poc:NCTC13071_02339, alq:C7Y71_005445, poc:NCTC13071_01780, mlp:MLM_2537, poc:NCTC13071_01636, tav:G4V39_10830, smu:SMU_426, cfm:BJL90_02685, poc:NCTC13071_00289, poc:NCTC13071_02334, poc:NCTC13071_01453, poc:NCTC13071_02247, poc:NCTC13071_00509, poc:NCTC13071_02333, kba:A0U89_01885, poc:NCTC13071_00164, poc:NCTC13071_01126, mfc:BRM9_1693, poc:NCTC13071_02065, poc:NCTC13071_01665, poc:NCTC13071_00309, cace:CACET_c36640

Subsystem: Purine metabolism